One subsystem of Andres (Talon-Jost/SynCom), a genome-scale metabolic model of an organism or community that the file does not name: 5 reactions and 6 genes.

1. Glycolate:NADP+ oxidoreductase, EC 1.1.1.26
   NADP + Glycolate ⇌ H+ + Glyoxalate + NADPH  (cytosol)
   Genes: gnl_DSMZ_unitig_0_quiver_consensus_2787574_2786663

2. acetyl-CoA:glyoxylate C-acetyltransferase (thioester-hydrolysing, carboxymethyl-forming), EC 2.3.3.9, 4.1.3.2
   H2O + Glyoxalate + Acetyl-CoA → H+ + CoA + L-Malate  (cytosol)
   Genes: gnl_DSMZ_unitig_0_quiver_consensus_6444501_6446663

3. Glycolate:NAD+ oxidoreductase, EC 1.1.1.26
   NAD + Glycolate → H+ + Glyoxalate + NADH  (cytosol)
   Genes: gnl_DSMZ_unitig_0_quiver_consensus_2787574_2786663 or gnl_DSMZ_unitig_0_quiver_consensus_5876815_5877762

4. D-Glycerate:NAD+ 2-oxidoreductase, EC 1.1.1.26
   NAD + Glycerate ⇌ H+ + NADH + Hydroxypyruvate  (cytosol)
   Genes: gnl_DSMZ_unitig_0_quiver_consensus_1137549_1136587 or gnl_DSMZ_unitig_0_quiver_consensus_2787574_2786663 or gnl_DSMZ_unitig_0_quiver_consensus_3906956_3907873 or gnl_DSMZ_unitig_0_quiver_consensus_5876815_5877762

5. D-Xylonate hydro-lyase, EC 4.2.1.82
   D-Xylonate → H2O + 2-Dehydro-3-deoxy-D-xylonate  (cytosol)
   Genes: gnl_DSMZ_unitig_0_quiver_consensus_6640041_6641873

Subsystem: D-xylose degradation IV